One subsystem of EMBL GEMs Alcaligenes faecalis ZD02, a genome-scale metabolic model of Alcaligenes faecalis ZD02: 13 reactions and 13 genes.
The model file names no subsystems; reactions are grouped by the subsystem or pathway that their identifiers have in BiGG, VMH, KEGG or MetaCyc, so a group may be only a fragment of its pathway.

1. Adenosylhomocysteinase, EC 3.3.1.1
   S-Adenosyl-L-homocysteine + H2O <=> Adenosine + L-Homocysteine  (cytosol)
   Genes: ahcY

2. Cystathionine beta synthase, EC 4.2.1.22
   L-Homocysteine + L-Serine => L-Cystathionine + H2O  (cytosol)

3. Cystathionine b-lyase, EC 4.4.1.8
   L-Cystathionine + H2O => L-Homocysteine + Ammonium + Pyruvate  (cytosol)
   Genes: metC

4. Methionine synthase, EC 2.1.1.13
   5-Methyltetrahydrofolate + L-Homocysteine => H+ + L-Methionine + 5,6,7,8-Tetrahydrofolate  (cytosol)
   Genes: metH or metE

5. Methionine adenosyltransferase, EC 2.5.1.6
   ATP + H2O + L-Methionine => S-Adenosyl-L-methionine + Phosphate + Diphosphate  (cytosol)
   Genes: metK

6. Methionine oxidation (spontaneous)
   Hydrogen peroxide + L-Methionine => H2O + L-Methionine Sulfoxide  (cytosol)
   Genes: none (spontaneous)

7. L-methionine-S-oxide reductase, EC 1.8.4.14
   L-Methionine Sulfoxide + Reduced thioredoxin => H2O + L-Methionine + Oxidized thioredoxin  (cytosol)
   Genes: msrA or (trxA and msrA) or (trxA and msrA)

8. Methionine oxidation 2 (spontaneous)
   Hydrogen peroxide + L-Methionine => H2O + L-methionine-R-sulfoxide  (cytosol)
   Genes: none (spontaneous)

9. L-methionine-R-sulfoxide reductase, EC 1.8.4.14
   L-methionine-R-sulfoxide + Reduced thioredoxin => H2O + L-Methionine + Oxidized thioredoxin  (cytosol)
   Genes: msrA or msrB or (trxA and msrB) or (trxA and msrB)

10. METS, EC 2.1.1.13
   5-Methyltetrahydrofolate + L-Homocysteine => L-Methionine + 5,6,7,8-Tetrahydrofolate  (cytosol)
   Genes: metH or metE

11. S-adenosylhomocysteine nucleosidase, EC 3.2.2.9
   S-Adenosyl-L-homocysteine + H2O => Adenine + S-Ribosyl-L-homocysteine  (cytosol)
   Genes: UZ73_RS13290

12. Homoserine O trans acetylase, EC 2.3.1.31
   Acetyl-CoA + L-Homoserine <=> CoA + O Acetyl L homoserine  (cytosol)
   Genes: metX and metW

13. O acetylhomoserine  thiol  lyase, EC 2.5.1.49
   Hydrogen sulfide + O Acetyl L homoserine => Acetate + H+ + L-Homocysteine  (cytosol)
   Genes: UZ73_RS01585 or UZ73_RS14800

Genes: ahcY, UZ73_RS13290, UZ73_RS01585, UZ73_RS14800, metC, metX, metW, metK, metH, metE, msrA, trxA, msrB

Subsystem: Methionine Metabolism